AGORA2 Staphylococcus aureus M0531: Nucleotide interconversion
Organism: Staphylococcus aureus M0531
67 reactions and 30 genes.

1. 2,3-Cyclic UMP 3-nucleotidohydrolase, EC 3.1.4.16
   2,3-cyclic UMP(1-) + H2O → 3-UMP(2-) + H+  (cytosol)
   Genes: U1O_RS15570 or U1O_RS06260

2. 2,3-Cyclic CMP 3-nucleotidohydrolase, EC 3.1.4.16
   2,3-Cyclic CMP + H2O → 3-cmp + H+  (cytosol)
   Genes: U1O_RS15570 or U1O_RS06260

3. 2,3-Cyclic AMP 3-nucleotidohydrolase, EC 3.1.4.16
   2,3-Cyclic AMP + H2O → 3-AMP(2-) + H+  (cytosol)
   Genes: U1O_RS15570 or U1O_RS06260

4. 2,3-Cyclic GMP 3-nucleotidohydrolase, EC 3.1.4.16
   2,3-Cyclic GMP + H2O → 3-GMP + H+  (cytosol)
   Genes: U1O_RS15570 or U1O_RS06260

5. Adenylate Kinase, EC 2.7.4.3
   AMP + ATP ⇌ 2 ADP  (cytosol)
   Genes: 1158683.3.1687_17.peg

6. adenylate kinase (Inorganic triphosphate), EC 2.7.4.3
   AMP + triphosphate(5-) ⇌ ADP + Diphosphate  (cytosol)
   Genes: U1O_RS12595

7. Adentylate Kinase (GTP), EC 2.7.4.10, 2.7.4.4
   AMP + GTP ⇌ ADP + GDP  (cytosol)
   Genes: 1158683.3.1687_17.peg

8. Adenylate Cyclase, EC 4.6.1.1
   ATP → 3,5-cyclic AMP(1-) + Diphosphate  (cytosol)
   Genes: U1O_RS06160 or U1O_RS06160

9. ADPribose Diphosphatase, EC 3.6.1.13
   ADPribose + H2O → AMP + 2 H+ + alpha-D-Ribose 5-phosphate  (cytosol)
   Genes: U1O_RS08950

10. 3, 5-Bisphosphate Nucleotidase, EC 3.1.3.7, 3.1.3.97
   H2O + adenosine 3,5-bismonophosphate(4-) → AMP + phosphate  (cytosol)

11. ATPcytidine 5-Phosphotransferase, EC 2.7.1.213, 2.7.1.48
   ATP + Cytidine → ADP + CMP + H+  (cytosol)
   Genes: U1O_RS09485

12. cytidine kinase (GTP), EC 2.7.1.213, 2.7.1.48
   Cytidine + GTP → CMP + GDP + H+  (cytosol)
   Genes: U1O_RS09485

13. Cytidylate Kinase (CMP), EC 2.7.4.14, 2.7.4.25
   ATP + CMP ⇌ ADP + CDP  (cytosol)
   Genes: U1O_RS08530

14. adenylate kinase (CTP)
   AMP + CTP ⇌ ADP + CDP  (cytosol)
   Genes: 1158683.3.1687_17.peg

15. Nucleoside-Diphosphate Kinase (ATP:CDP), EC 2.7.4.6
   ATP + CDP ⇌ ADP + CTP  (cytosol)
   Genes: U1O_RS08490

16. ribonucleoside-triphosphate reductase (CTP), EC 1.17.4.2
   CTP + Reduced thioredoxin → dCTP + H2O + Oxidized thioredoxin  (cytosol)
   Genes: U1O_RS14500

17. adenylate kinase (dCTP)
   AMP + dCTP ⇌ ADP + dCDP  (cytosol)
   Genes: 1158683.3.1687_17.peg

18. Cytidylate Kinase (dCMP), EC 2.7.4.13, 2.7.4.14, 2.7.4.25
   ATP + dCMP ⇌ ADP + dCDP  (cytosol)
   Genes: U1O_RS08530

19. Nucleoside-Diphosphate Kinase (ATP:dCDP), EC 2.7.4.6
   ATP + dCDP ⇌ ADP + dCTP  (cytosol)
   Genes: U1O_RS08490

20. Ribonucleoside-Diphosphate Reductase (CDP), EC 1.17.4.1
   CDP + Reduced thioredoxin → dCDP + H2O + Oxidized thioredoxin  (cytosol)
   Genes: U1O_RS05200 and U1O_RS05205 and U1O_RS05195

21. Deoxyuridine Kinase (ATP:Deoxyuridine), EC 2.7.1.145, 2.7.1.21
   ATP + Deoxyuridine → ADP + dUMP + H+  (cytosol)
   Genes: U1O_RS12030

22. Thymidylate Synthase, EC 2.1.1.45
   dUMP + 5,10-Methylenetetrahydrofolate → 7,8-Dihydrofolate + dTMP  (cytosol)
   Genes: 1158683.3.846_20.peg

23. DTMP Kinase, EC 2.7.4.12, 2.7.4.13, 2.7.4.9
   ATP + dTMP → ADP + dTDP  (cytosol)
   Genes: U1O_RS17120

24. adenylate kinase (dTTP)
   AMP + dTTP ⇌ ADP + dTDP  (cytosol)
   Genes: 1158683.3.1687_17.peg

25. Nucleoside-Diphosphate Kinase (ATP:dTDP), EC 2.7.4.6
   ATP + dTDP ⇌ ADP + dTTP  (cytosol)
   Genes: U1O_RS08490

26. Deoxyuridine Phosphorylase, EC 2.4.2.1, 2.4.2.2, 2.4.2.3, 2.4.2.4
   Deoxyuridine + phosphate ⇌ 2-Deoxy-D-ribose 1-phosphate + uracil  (cytosol)
   Genes: (U1O_RS12125 or U1O_RS15525) or U1O_RS12115

27. Inosine hydrolase, EC 3.2.2.8
   H2O + Inosine → Hypoxanthine + D-ribose  (cytosol)
   Genes: U1O_RS16020

28. Nucleoside-Diphosphate Kinase (ATP:GDP), EC 2.7.4.6
   ATP + GDP ⇌ ADP + GTP  (cytosol)
   Genes: U1O_RS08490

29. Nucleoside-Diphosphate Kinase (ATP:UDP), EC 2.7.4.6
   ATP + UDP ⇌ ADP + UTP  (cytosol)
   Genes: 1158683.3.887_16.peg

30. CTP Synthase (NH3), EC 6.3.4.2
   ATP + Ammonium + UTP → ADP + CTP + 2 H+ + phosphate  (cytosol)
   Genes: U1O_RS12070

31. UTPcytidine 5-phosphotransferase, EC 2.7.1.48
   Cytidine + UTP → CMP + H+ + UDP  (cytosol)
   Genes: U1O_RS09485

32. ribonucleoside-triphosphate reductase (UTP), EC 1.17.4.2
   Reduced thioredoxin + UTP → dUTP + H2O + Oxidized thioredoxin  (cytosol)
   Genes: U1O_RS14500

33. adenylate kinase (dUTP)
   AMP + dUTP ⇌ ADP + dUDP  (cytosol)
   Genes: 1158683.3.1687_17.peg

34. Nucleoside-Diphosphate Kinase (ATP:dUDP), EC 2.7.4.6
   ATP + dUDP ⇌ ADP + dUTP  (cytosol)
   Genes: U1O_RS08490

35. Uridine triphosphate:AMP phosphotransferase, EC 2.7.4.10
   AMP + UTP ⇌ ADP + UDP  (cytosol)
   Genes: 1158683.3.1687_17.peg

36. 5-Nucleotidase (AMP), EC 3.1.3.5
   AMP + H2O → Adenosine + phosphate  (cytosol)
   Genes: U1O_RS15110

37. Purine-Nucleoside Phosphorylase (Adenosine), EC 2.4.2.1
   Adenosine + phosphate ⇌ Adenine + alpha-D-Ribose 1-phosphate  (cytosol)
   Genes: U1O_RS12125 or U1O_RS15525

38. Purine-Nucleoside Phosphorylase (Xanthosine), EC 2.4.2.-, 2.4.2.1
   phosphate + xanthosine ⇌ alpha-D-Ribose 1-phosphate + Xanthine  (cytosol)
   Genes: U1O_RS12125 or U1O_RS15525

39. Ribonucleoside-Diphosphate Reductase (ADP), EC 1.17.4.1
   ADP + Reduced thioredoxin → dADP + H2O + Oxidized thioredoxin  (cytosol)
   Genes: U1O_RS05205 and U1O_RS05195 and U1O_RS05200

40. adenylate kinase (dATP)
   AMP + dATP ⇌ ADP + dADP  (cytosol)
   Genes: 1158683.3.1687_17.peg

41. guanylate kinase (GMPdATP), EC 2.7.4.8
   dATP + GMP ⇌ dADP + GDP  (cytosol)
   Genes: U1O_RS07180

42. Nucleoside-Diphosphate Kinase (ATP:dADP), EC 2.7.4.6
   ATP + dADP ⇌ ADP + dATP  (cytosol)
   Genes: U1O_RS08490

43. ATP:AMP Phosphotransferase Ec:2.7.4.11
   ATP + dAMP(2-) ⇌ ADP + dADP  (cytosol)
   Genes: U1O_RS12595

44. Ribonucleoside-Diphosphate Reductase (GDP), EC 1.17.4.1
   GDP + Reduced thioredoxin → dGDP + H2O + Oxidized thioredoxin  (cytosol)
   Genes: U1O_RS05205 and U1O_RS05195 and U1O_RS05200

45. adenylate kinase (dGTP)
   AMP + dGTP ⇌ ADP + dGDP  (cytosol)
   Genes: 1158683.3.1687_17.peg

46. Deoxyguanylate Kinase (dGMP:ATP), EC 2.7.4.12, 2.7.4.13, 2.7.4.8
   ATP + dGMP ⇌ ADP + dGDP  (cytosol)
   Genes: U1O_RS07180

47. Nucleoside-Diphosphate Kinase (ATP:dGDP), EC 2.7.4.6
   ATP + dGDP ⇌ ADP + dGTP  (cytosol)
   Genes: U1O_RS08490

48. Ribonucleoside-Diphosphate Reductase (UDP), EC 1.17.4.1
   Reduced thioredoxin + UDP → dUDP + H2O + Oxidized thioredoxin  (cytosol)
   Genes: U1O_RS05195 and U1O_RS05205 and U1O_RS05200

49. ribonucleoside-triphosphate reductase (ATP), EC 1.17.4.2
   ATP + Reduced thioredoxin → dATP + H2O + Oxidized thioredoxin  (cytosol)
   Genes: U1O_RS14500

50. ribonucleoside-triphosphate reductase (GTP), EC 1.17.4.2
   GTP + Reduced thioredoxin → dGTP + H2O + Oxidized thioredoxin  (cytosol)
   Genes: U1O_RS14500

51. Thymidine Kinase (ATP:Thymidine), EC 2.7.1.145, 2.7.1.21
   ATP + Thymidine → ADP + dTMP + H+  (cytosol)
   Genes: U1O_RS12030

52. uridylate kinase (UMP), EC 2.7.4.22
   ATP + UMP → ADP + UDP  (cytosol)

53. Adenylosuccinate Synthase, EC 6.3.4.4
   L-aspartate + GTP + IMP → N6-(1,2-Dicarboxyethyl)-AMP + GDP + 2 H+ + phosphate  (cytosol)
   Genes: 1158683.3.2198.peg

54. ITPcytidine 5-phosphotransferase, EC 2.7.4.14
   Cytidine + ITP(3-) → CMP + H+ + IDP(3-)  (cytosol)
   Genes: U1O_RS08530

55. Nucleoside-Diphosphate Kinase (ATP:IDP), EC 2.7.4.6
   ATP + IDP(3-) ⇌ ADP + ITP(3-)  (cytosol)
   Genes: U1O_RS08490

56. Deoxyadenosine Kinase, EC 2.7.1.145, 2.7.1.74, 2.7.1.76
   ATP + 2-deoxyadenosine → ADP + dAMP(2-) + H+  (cytosol)
   Genes: (U1O_RS04315 or U1O_RS04310) and (U1O_RS04310 or U1O_RS04315)

57. 5-Nucleotidase (dAMP), EC 3.1.3.5, 3.1.3.89
   dAMP(2-) + H2O → 2-deoxyadenosine + phosphate  (cytosol)
   Genes: U1O_RS15110

58. Guanylate Kinase (GMP:ATP), EC 2.7.4.8
   ATP + GMP ⇌ ADP + GDP  (cytosol)
   Genes: U1O_RS07180

59. GMP Reductase, EC 1.7.1.7
   GMP + 2 H+ + NADPH → IMP + NADP+ + Ammonium  (cytosol)
   Genes: 1158683.3.757.peg

60. IMP Dehydrogenase, EC 1.1.1.205
   H2O + IMP + NAD+ → H+ + NADH + Xanthosine 5-phosphate  (cytosol)
   Genes: 1158683.3.2555_21.peg

61. GMP Synthase, EC 6.3.5.2
   ATP + L-glutamine + H2O + Xanthosine 5-phosphate → AMP + L-glutamate + GMP + 2 H+ + Diphosphate  (cytosol)
   Genes: 1158683.3.2554_17.peg

62. 5-Nucleotidase (GMP), EC 3.1.3.5
   GMP + H2O → Guanosine + phosphate  (cytosol)
   Genes: U1O_RS15110

63. Guanosine ribohydrolase, EC 3.2.2.1
   Guanosine + H2O → Guanine + D-ribose  (cytosol)
   Genes: U1O_RS16020

64. 5-Nucleotidase (XMP), EC 3.1.3.5
   H2O + Xanthosine 5-phosphate → phosphate + xanthosine  (cytosol)
   Genes: U1O_RS15110

65. Xanthosine hydrolase, EC 3.2.2.8
   H2O + xanthosine → D-ribose + Xanthine  (cytosol)
   Genes: U1O_RS16020

66. 5-Nucleotidase (dGMP), EC 3.1.3.5, 3.1.3.89
   dGMP + H2O → Deoxyguanosine + phosphate  (cytosol)
   Genes: U1O_RS15110

67. ATP:Deoxyguanosine 5-Phosphotransferase, EC 2.7.1.113
   ATP + Deoxyguanosine → ADP + dGMP + H+  (cytosol)
   Genes: (U1O_RS04310 or U1O_RS04315) and (U1O_RS04315 or U1O_RS04310)

Genes: U1O_RS15570, U1O_RS06260, 1158683.3.1687_17.peg, U1O_RS12595, U1O_RS06160, U1O_RS08950, 1158683.3.2198.peg, U1O_RS12070, U1O_RS09485, U1O_RS08530, U1O_RS04315, U1O_RS04310, U1O_RS07180, U1O_RS17120, U1O_RS12030, U1O_RS12125, U1O_RS15525, U1O_RS12115, 1158683.3.757.peg, 1158683.3.2554_17.peg, U1O_RS16020, 1158683.3.2555_21.peg, U1O_RS08490, 1158683.3.887_16.peg, U1O_RS15110, U1O_RS05205, U1O_RS05195, U1O_RS05200, U1O_RS14500, 1158683.3.846_20.peg